SRR9275132.asm1 (Gibbons-Lab/2021_microbiome_course_data): Fatty Acid Degradation
Organism: an organism or community that the file does not name
5 reactions and 8 genes.
The model file names no subsystems; reactions are grouped by the subsystem or pathway that their identifiers have in BiGG, VMH, KEGG or MetaCyc, so a group may be only a fragment of its pathway.

reaction | equation | compartment | EC | gene rule | PMID
Acyl-CoA dehydrogenase (butanoyl-CoA) | Crotonoyl-CoA + H+ + NADH => Butanoyl-CoA + NAD+ | cytosol | 1.3.1.44, 1.3.1.9, 1.3.99.2 | k141_699_18 | -
Acyl-CoA dehydrogenase (hexanoyl-CoA) | H+ + Trans-Hex-2-enoyl-CoA + NADH <=> Hexanoyl-CoA (n-C6:0CoA) + NAD+ | cytosol | 1.3.1.44 | k141_699_18 | -
Acyl-CoA dehydrogenase (octanoyl-CoA) | NAD+ + Octanoyl-CoA (n-C8:0CoA) <=> H+ + NADH + Trans-Oct-2-enoyl-CoA | cytosol | 1.3.99.3 | k141_699_18 | -
Fatty acid  CoA ligase  tetradecanoate | ATP + CoA + Tetradecanoate (n-C14:0) => AMP + Diphosphate + Tetradecanoyl-CoA (n-C14:0CoA) | cytosol | - | k141_1046_3 or k141_254_3 or k141_342_151 or k141_443_30 or k141_53_4 or k141_680_102 or k141_802_64 | -
Acyl-CoA dehydrogenase (tetradecanoyl-CoA) | NAD+ + Tetradecanoyl-CoA (n-C14:0CoA) <=> H+ + NADH + Trans-Tetradec-2-enoyl-CoA | cytosol | 1.3.99.3 | k141_699_18 | -

Genes: k141_699_18, k141_1046_3, k141_254_3, k141_342_151, k141_443_30, k141_53_4, k141_680_102, k141_802_64